One subsystem of Lactobacillus sp. UMNPBX7 (Tjmoutinho/Lactobacillus), a genome-scale metabolic model of Lactobacillus sp. UMNPBX7: 3 reactions and 3 genes.
The model file names no subsystems; reactions are grouped by the subsystem or pathway that their identifiers have in BiGG, VMH, KEGG or MetaCyc, so a group may be only a fragment of its pathway.

reaction | equation | compartment | EC | gene rule | PMID
2-phenylacetamide amidohydrolase | H2O + H+ + 2-Phenylacetamide <=> NH3 + PACT | cytosol | 3.5.1.4 | 2042040_._3_._peg_._2076 | -
acetaldehyde:NAD+ oxidoreductase (CoA-acetylating) | NAD + CoA + Acetaldehyde <=> NADH + Acetyl-CoA + H+ | cytosol | 1.2.1.10 | 2042040_._3_._peg_._44 | -
(S)-3-hydroxyacyl-CoA:NAD+ oxidoreductase | NAD + 4 H+ + (3S)-3-Hydroxyadipyl-CoA <=> NADH + 3-Oxoadipyl-CoA | cytosol | 1.1.1.157, 1.1.1.35 | 2042040_._3_._peg_._1581 or 2042040_._3_._peg_._1581 | -

Genes: 2042040_._3_._peg_._2076, 2042040_._3_._peg_._44, 2042040_._3_._peg_._1581

Subsystem: Phenylalanine metabolism